Phosphate and sulfur in an organism or community that the file does not name
Subsystem of SRR9275248.asm1 (Gibbons-Lab/2021_microbiome_course_data), a genome-scale metabolic model of an organism or community that the file does not name. It holds 3 reactions.
The model file names no subsystems; reactions are grouped by the subsystem or pathway that their identifiers have in BiGG, VMH, KEGG or MetaCyc, so a group may be only a fragment of its pathway.

1. FMN dependent monooxygenase  hexanesulfonate (FDMO3_1)
   Flavin mononucleotide reduced C17H21N4O9P + Hexanesulfonate + O2 => FMN C17H19N4O9P + H2O + H+ + Hexanal + Sulfite  (cytosol)

2. Sulfite reductase  NADPH2 (SULR_1), EC 1.8.1.2
   3 H2O + Hydrogen sulfide + 3 NADP+ <=> 5 H+ + 3 NADPH + Sulfite  (cytosol)

3. FMN dependent monooxygenase  taurine (FDMO4_1)
   Flavin mononucleotide reduced C17H21N4O9P + O2 + Taurine => Aminoacetaldehyde C2H5NO + FMN C17H19N4O9P + H2O + H+ + Sulfite  (cytosol)